Tyrosine metabolism in Actinobacillus succinogenes (strain ATCC 55618 / 130Z)
Subsystem of Path2Models BMID000000140364, a genome-scale metabolic model of Actinobacillus succinogenes (strain ATCC 55618 / 130Z). It holds 6 reactions and 13 genes.
The model assigns no subsystems; reactions are grouped by the KEGG pathway of their KEGG reaction, so a group may be only a fragment of its pathway. Arrows are two-way because the pipeline did not curate directions.

reaction | equation | compartment | EC | gene rule | PMID
L-tyrosine:2-oxoglutarate aminotransferase | 2-oxoglutarate + L-tyrosine zwitterion <-> 3-(4-hydroxyphenyl)pyruvate + L-glutamate | intracellular | 2.6.1.1, 2.6.1.5, 2.6.1.57, 2.6.1.9 | Asuc_1574 or Asuc_0633 or Asuc_0923 or MetaCyc_GHDX_1644_MONOMER | -
L-Tyrosine:oxygen oxidoreductase (deaminating) | H(+) + H2O + dioxygen + L-tyrosine zwitterion <-> H(+) + NH4(+) + 3-(4-hydroxyphenyl)pyruvate + hydrogen peroxide | intracellular | 1.4.3.2 | Asuc_0633 or Asuc_0923 or Asuc_1574 | -
L-tyrosine:pyruvate aminotransferase | pyruvate + L-tyrosine zwitterion <-> 3-(4-hydroxyphenyl)pyruvate + L-alanine zwitterion | intracellular | 2.6.1.58 | Asuc_0633 or Asuc_0923 or Asuc_1574 | -
R04777 | H(+) + CoA + p-Hydroxyphenylacetylglycine <-> glycine + 4-Hydroxyphenylacetyl-CoA | intracellular | 2.3.1.- | Asuc_0071 | -
3,4-dihydroxyphenylethyleneglycol:NAD+ oxidoreductase | 3,4-dihydroxyphenylethyleneglycol + NAD(+) <-> H(+) + NADH(2-) + 3,4-dihydroxymandelaldehyde | intracellular | 1.1.1.1 | Asuc_0067 or Asuc_0403 or Asuc_0591 or MetaCyc_GHDX_171_MONOMER or MetaCyc_GHDX_387_MONOMER or MetaCyc_GHDX_619_MONOMER or MetaCyc_GHDX_1610_MONOMER or MetaCyc_GHDX_2181_MONOMER | -
4-Hydroxyphenylethanol:NAD+ oxidoreductase | H(+) + NADH(2-) + (4-hydroxyphenyl)acetaldehyde <-> 2-(4-hydroxyphenyl)ethanol + NAD(+) | intracellular | 1.1.1.1, 1.1.1.90 | MetaCyc_GHDX_171_MONOMER or MetaCyc_GHDX_387_MONOMER or MetaCyc_GHDX_619_MONOMER or MetaCyc_GHDX_1610_MONOMER or MetaCyc_GHDX_2181_MONOMER | -

Genes: Asuc_0067, Asuc_0403, Asuc_0591, MetaCyc_GHDX_171_MONOMER, MetaCyc_GHDX_387_MONOMER, MetaCyc_GHDX_619_MONOMER, MetaCyc_GHDX_1610_MONOMER, MetaCyc_GHDX_2181_MONOMER, Asuc_1574, Asuc_0633, Asuc_0923, MetaCyc_GHDX_1644_MONOMER, Asuc_0071